One subsystem of AGORA2 Escherichia coli KTE175, a genome-scale metabolic model of Escherichia coli KTE175, version 2.01: 4 reactions and 4 genes.

1. NADH:hydroxylamine oxidoreductase
   H2O + NAD+ + Ammonium <-> 2 H+ + Hydroxylamine + NADH  (cytosol)
   Genes: A135_RS17080 or WP_000458841.1

2. nitric oxide dioxygenase, EC 1.14.12.17
   NADH + 2 Nitric oxide + 2 O2 -> H+ + NAD+ + 2 Nitrate  (cytosol)
   Genes: 1181725.3.3552_88.peg

3. nitric oxide dioxygenase, EC 1.14.12.17
   NADPH + 2 Nitric oxide + 2 O2 -> H+ + NADP+ + 2 Nitrate  (cytosol)
   Genes: 1181725.3.3552_88.peg

4. Ureidoglycolate hydrolase, EC 3.5.3.19
   H2O + 2 H+ + (-)-Ureidoglycolate -> CO2 + glyoxylate + 2 Ammonium  (cytosol)
   Genes: A135_RS18775

Genes: A135_RS17080, WP_000458841.1, 1181725.3.3552_88.peg, A135_RS18775

Subsystem: Nitrogen metabolism